Purine metabolism in Clostridium sp. CAG:245_30_32
Subsystem of 1896986.0 (lanl/friendlyNets), a genome-scale metabolic model of Clostridium sp. CAG:245_30_32. It holds 27 reactions and 15 genes.
The model file names no subsystems; reactions are grouped by the subsystem or pathway that their identifiers have in BiGG, VMH, KEGG or MetaCyc, so a group may be only a fragment of its pathway.

- Phosphate + Inosine <-> HYXN + Ribose 1-phosphate in the cytosol. inosine:phosphate alpha-D-ribosyltransferase (EC 2.4.2.1, 2.4.2.15), encoded by OKZ85749.1.
- Deoxyinosine + Phosphate <-> HYXN + deoxyribose-1-phosphate in the cytosol. Deoxyinosine:orthophosphate ribosyltransferase (EC 2.4.2.1, 2.4.2.4), encoded by OKZ85749.1.
- Deoxyadenosine + Phosphate <-> Adenine + deoxyribose-1-phosphate in the cytosol. Deoxyadenosine:orthophosphate ribosyltransferase (EC 2.4.2.1), encoded by OKZ85749.1.
- Adenosine + Phosphate <-> Adenine + Ribose 1-phosphate in the cytosol. Adenosine:phosphate alpha-D-ribosyltransferase (EC 2.4.2.1), encoded by OKZ85749.1.
- Guanosine + Phosphate <-> Guanine + Ribose 1-phosphate in the cytosol. guanosine:phosphate alpha-D-ribosyltransferase (EC 2.4.2.1, 2.4.2.15), encoded by OKZ85749.1.
- Phosphate + Deoxyguanosine <-> Guanine + deoxyribose-1-phosphate in the cytosol. Deoxyguanosine:orthophosphate ribosyltransferase (EC 2.4.2.1, 2.4.2.4), encoded by OKZ85749.1.
- Xanthosine + Phosphate <-> XAN + Ribose 1-phosphate in the cytosol. Xanthosine:orthophosphate ribosyltransferase (EC 2.4.2.-, 2.4.2.1), encoded by OKZ85749.1.
- XTP + H2O -> XMP + PPi + 2 H+ in the cytosol. XTP pyrophosphohydrolase (EC 3.6.1.-, 3.6.1.19, 3.6.1.66), encoded by OKZ88914.1.
- Guanosine 3',5'-bis(diphosphate) + H2O -> GDP + PPi in the cytosol. guanosine-3',5'-bis(diphosphate) 3'-diphosphohydrolase (EC 3.1.7.2), encoded by OKZ86054.1.
- ITP + H2O -> IMP + PPi + 2 H+ in the cytosol. Inosine 5'-triphosphate pyrophosphohydrolase (EC 3.6.1.-, 3.6.1.19, 3.6.1.8), encoded by OKZ88914.1.
- GTP + L-Aspartate + IMP -> Adenylosuccinate + Phosphate + GDP + 2 H+ in the cytosol. IMP:L-aspartate ligase (GDP-forming) (EC 6.3.4.4), encoded by OKZ86100.1.
- ATP + AMP + H+ <-> 2 ADP in the cytosol. ATP:AMP phosphotransferase (EC 2.7.4.3), encoded by OKZ86017.1.
- GTP + trdrd -> H2O + dGTP + trdox in the cytosol. 2'-Deoxyguanosine 5'-triphosphate:oxydized-thioredoxin 2'-oxidoreductase (EC 1.17.4.2), encoded by OKZ88683.1 or OKZ88715.1.
- dGTP + Pyruvate <-> dGDP + Phosphoenolpyruvate + H+ in the cytosol. dGTP:pyruvate 2-O-phosphotransferase (EC 2.7.1.40), encoded by OKZ85723.1.
- Pyruvate + dATP <-> Phosphoenolpyruvate + H+ + dADP in the cytosol. dATP:pyruvate 2-O-phosphotransferase (EC 2.7.1.40), encoded by OKZ85723.1.
- dAMP + ATP + H+ <-> ADP + dADP in the cytosol. ATP:dAMP phosphotransferase (EC 2.7.4.11, 2.7.4.3), encoded by OKZ86017.1.
- dGMP + ATP + H+ <-> ADP + dGDP in the cytosol. ATP:(d)GMP phosphotransferase (EC 2.7.4.12, 2.7.4.8), encoded by OKZ86908.1.
- H2O + dGTP <-> Deoxyguanosine + Triphosphate in the cytosol. dGTP triphosphohydrolase (EC 3.1.5.1), encoded by OKZ85795.1.
- Pyruvate + GTP -> GDP + Phosphoenolpyruvate + H+ in the cytosol. GTP:pyruvate 2-O-phosphotransferase (EC 2.7.1.40), encoded by OKZ85723.1.
- ATP + GTP -> Guanosine 5'-triphosphate,3'-diphosphate + AMP + 2 H+ in the cytosol. ATP:GTP 3'-diphosphotransferase (EC 2.7.6.5), encoded by OKZ89433.1 or OKZ86054.1.
- ATP -> cAMP + PPi + H+ in the cytosol. ATP diphosphate-lyase (cyclizing; 3',5'-cyclic-AMP-forming) (EC 4.6.1.1), encoded by OKZ89199.1.
- H2O + GTP -> Phosphate + GDP + H+ in the cytosol. GTP phosphohydrolase (vesicle-releasing) (EC 3.6.1.15, 3.6.1.5, 3.6.5.1), encoded by OKZ85760.1.
- GDP + trdrd -> H2O + dGDP + trdox in the cytosol. 2'-Deoxyguanosine 5'-diphosphate:oxidized-thioredoxin 2'-oxidoreductase (EC 1.17.4.1), encoded by OKZ89001.1 or OKZ87299.1.
- dITP + H2O -> dIMP + PPi + 2 H+ in the cytosol. 2'-Deoxyinosine-5'-triphosphate pyrophosphohydrolase (EC 3.6.1.-, 3.6.1.19), encoded by OKZ88914.1.
- ATP + H+ + GMP <-> ADP + GDP in the cytosol. ATP:GMP phosphotransferase (EC 2.7.4.8), encoded by OKZ86908.1.
- ATP + trdrd -> H2O + dATP + trdox in the cytosol. 2'-Deoxyadenosine 5'-triphosphate:oxydized-thioredoxin 2'-oxidoreductase (EC 1.17.4.2), encoded by OKZ88683.1 or OKZ88715.1.
- 5-Hydroxy-2-oxo-4-ureido-2,5-dihydro-1H-imidazole-5-carboxylate -> (R)-Allantoin + CO2 in the cytosol. rxn04457, no gene assigned.

Genes: OKZ85749.1, OKZ88914.1, OKZ86054.1, OKZ86017.1, OKZ85723.1, OKZ88683.1, OKZ88715.1, OKZ86100.1, OKZ85795.1, OKZ86908.1, OKZ89433.1, OKZ89199.1, OKZ85760.1, OKZ89001.1, OKZ87299.1